De Novo Triacylglycerol Biosynthesis TG(i-22:0/22:0/14:0) (SMP0041901, PW042805)

Organism: Homo sapiens
Category: Metabolite Pathway / Metabolic

Description
A triglyceride (TG, triacylglycerol, TAG, or triacylglyceride) is an ester derived from glycerol and three fatty acids. Triglycerides are the main constituents of body fat in humans and other animals, as well as vegetable fat. They are also present in the blood to enable the bidirectional transference of adipose fat and blood glucose from the liver, and are a major component of human skin oils. (Wikipedia) De novo biosynthesis of triglycerides is also known as the phosphatidic acid pathway, and it is mainly associated with the liver and adipose tissue. All membrane-localized enzymes are coloured dark green in the image. First, dihydroxyacetone phosphate (or glycerone phosphate) from glycolysis is used by the cytosolic enzyme glycerol-3-phosphate dehydrogenase [NAD(+)] to synthesize sn-glycerol 3-phosphate. Second, the mitochondrial outer membrane enzyme glycerol-3-phosphate acyltransferase esterifies an acyl-group to the sn-1 position of sn-glycerol 3-phosphate to form 1-acyl-sn-glycerol 3-phosphate (lysophosphatidic acid or LPA). The next three steps are localized to the endoplasmic reticulum membrane. The enzyme 1-acyl-sn-glycerol-3-phosphate acyltransferase converts LPA into phosphatidic acid (1,2-diacyl-sn-glycerol 3-phosphate) by esterifying an acyl-group to the sn-2 position of the glycerol backbone. Next, magnesium-dependent phosphatidate phosphatase catalyzes the conversion of phosphatidic acid into diacylglycerol. Last, the enzyme diacylglycerol O-acyltransferase synthesizes triacylglycerol from diacylglycerol and a fatty acyl-CoA.

Proteins
Glycerol-3-phosphate acyltransferase 1, mitochondrial (GPAM, Q9HCL2); Glycerol-3-phosphate dehydrogenase [NAD(+)], cytoplasmic (GPD1, P21695); 1-acyl-sn-glycerol-3-phosphate acyltransferase alpha (AGPAT1, Q99943); Diacylglycerol O-acyltransferase 1 (DGAT1, O75907); Phosphatidate phosphatase LPIN1 (LPIN1, Q14693)

Metabolites
Coenzyme A; DG(i-22:0/22:0/0:0); Dihydroxyacetone phosphate; Docosanoyl-CoA; Glycerol 3-phosphate; Hydrogen Ion; Isodocosanoyl-CoA; LPA(i-22:0/0:0); NAD; NADH; PA(i-22:0/22:0); Phosphate; TG(i-22:0/22:0/14:0); Tetradecanoyl-CoA; Water

Steps
1. NADH + Dihydroxyacetone phosphate + Hydrogen Ion => NAD + Glycerol 3-phosphate; catalysed by Glycerol-3-phosphate dehydrogenase [NAD(+)], cytoplasmic (GPD1)
2. Isodocosanoyl-CoA + Glycerol 3-phosphate => Coenzyme A + LPA(i-22:0/0:0); catalysed by Glycerol-3-phosphate acyltransferase 1, mitochondrial (GPAM)
3. LPA(i-22:0/0:0) + Docosanoyl-CoA => Coenzyme A + PA(i-22:0/22:0); catalysed by 1-acyl-sn-glycerol-3-phosphate acyltransferase alpha (AGPAT1)
4. PA(i-22:0/22:0) + Water => Phosphate + DG(i-22:0/22:0/0:0); catalysed by Phosphatidate phosphatase LPIN1 (LPIN1)
5. Tetradecanoyl-CoA + DG(i-22:0/22:0/0:0) => Coenzyme A + TG(i-22:0/22:0/14:0); catalysed by Diacylglycerol O-acyltransferase 1 (DGAT1)

Linked pathways
Glycolysis via Dihydroxyacetone phosphate

References
PMID 18238778, PMID 21873652, PMID 16214399, PMID 8944226, PMID 24549054, PMID 7772607, PMID 14702039, PMID 17974005